One subsystem of SR_RA (itsamit/BovineGut), a genome-scale metabolic model of an organism or community that the file does not name: 3 reactions and 2 genes.
The model file names no subsystems; reactions are grouped by the subsystem or pathway that their identifiers have in BiGG, VMH, KEGG or MetaCyc, so a group may be only a fragment of its pathway.

1. 2-Hydroxy-6-oxo-7-methylocta-2,4-dienoate acylhydrolase, EC 3.7.1.-
   2-Hydroxy-6-oxo-7-methylocta-2,4-dienoate + H2O <=> Isobutyrate + H+ + Oxopent-4-enoate  (c0sr)
   Genes: fig|6666666.1104745.peg.1707

2. 2-hydroxymuconic semi-aldehyde (m-xylene), EC 3.7.1.-
   Acetate + H+ + Oxopent-4-enoate <=> 2-Hydroxy-6-oxo-hept-2,4-dienoate + H2O  (c0sr)
   Genes: fig|6666666.1104745.peg.1707

3. 4-hydroxy-2-oxopentanoate aldolase(p-xylene), EC 4.1.3.-, 4.1.3.39, 4.1.3.43
   Propanal + Pyruvate <=> 4-Hydroxy-2-oxohexanoate  (c0ra)
   Genes: fig|6666666.1104744.peg.401

Genes: fig|6666666.1104745.peg.1707, fig|6666666.1104744.peg.401

Subsystem: Xylene degradation